KBase model GCF_000190555.1: Transport
Organism: Deinococcus proteolyticus MRP
54 reactions and 47 genes.
The model file names no subsystems; reactions are grouped by the subsystem or pathway that their identifiers have in BiGG, VMH, KEGG or MetaCyc, so a group may be only a fragment of its pathway.

1. L-methionine R-oxide transport via ABC system
   H2O [cytosol] + ATP [cytosol] + L-methionine R-oxide [extracellular space] → ADP [cytosol] + Phosphate [cytosol] + H+ [cytosol] + L-methionine R-oxide [cytosol]
   Genes: IO79_RS10215 and IO79_RS10210 and IO79_RS10205

2. Lead (Pb+2) ABC transporter
   H2O [cytosol] + ATP [cytosol] + Pb [cytosol] → ADP [cytosol] + Phosphate [cytosol] + H+ [cytosol] + Pb [extracellular space]
   Genes: IO79_RS12135 and IO79_RS06420 and IO79_RS10315 and IO79_RS10320 and IO79_RS13450 and IO79_RS11425 and IO79_RS10875

3. arsenobetaine transport in via proton symport
   H+ [extracellular space] + ARSENOBETAINE [extracellular space] ⇌ H+ [cytosol] + ARSENOBETAINE [cytosol]
   Genes: IO79_RS12730

4. oligopeptide-transporting ATPase, EC 3.6.3.23, 3.A.1.5.-
   H2O [cytosol] + ATP [cytosol] + L-alanylglycine [extracellular space] → ADP [cytosol] + Phosphate [cytosol] + H+ [cytosol] + L-alanylglycine [cytosol]
   Genes: IO79_RS06670 or IO79_RS07140 or IO79_RS06675 or (IO79_RS06515 and IO79_RS06510 and IO79_RS10580 and IO79_RS13250)

5. Dipeptide transport via ABC system (ala-thr), EC 3.A.1.5.-
   H2O [cytosol] + ATP [cytosol] + ala-L-Thr-L [extracellular space] → ADP [cytosol] + Phosphate [cytosol] + H+ [cytosol] + ala-L-Thr-L [cytosol]
   Genes: IO79_RS06670 or IO79_RS07140 or IO79_RS06675 or (IO79_RS06515 and IO79_RS06510 and IO79_RS10580 and IO79_RS13250)

6. phosphate ABC transporter permease protein
   PPi [cytosol] + H+ [cytosol] → PPi [extracellular space] + H+ [extracellular space]
   Genes: IO79_RS06155

7. Dipeptide transport via ABC system (ala-glu), EC 3.A.1.5.-
   H2O [cytosol] + ATP [cytosol] + ala-L-glu-L [extracellular space] → ADP [cytosol] + Phosphate [cytosol] + H+ [cytosol] + ala-L-glu-L [cytosol]
   Genes: IO79_RS06670 or IO79_RS07140 or IO79_RS06675 or (IO79_RS06515 and IO79_RS06510 and IO79_RS10580 and IO79_RS13250)

8. salicin transport via PEP:Pyr PTS
   Phosphoenolpyruvate [cytosol] + Salicin [extracellular space] ⇌ Pyruvate [cytosol] + Salicin-6P [cytosol]
   Genes: IO79_RS11165 and IO79_RS10555

9. oligopeptide-transporting ATPase, EC 3.6.3.23, 3.A.1.5.-
   H2O [cytosol] + ATP [cytosol] + Cys-Gly [extracellular space] → ADP [cytosol] + Phosphate [cytosol] + H+ [cytosol] + Cys-Gly [cytosol]
   Genes: IO79_RS06670 or IO79_RS07140 or IO79_RS06675 or (IO79_RS06515 and IO79_RS06510 and IO79_RS10580 and IO79_RS13250)

10. oligopeptide-transporting ATPase, EC 3.6.3.23, 3.A.1.5.-
   H2O [cytosol] + ATP [cytosol] + Gly-Met [extracellular space] → ADP [cytosol] + Phosphate [cytosol] + H+ [cytosol] + Gly-Met [cytosol]
   Genes: IO79_RS06670 or IO79_RS07140 or IO79_RS06675 or (IO79_RS06515 and IO79_RS06510 and IO79_RS10580 and IO79_RS13250)

11. cytochrome oxidase bo3 (ubiquinol-8: 2.5 protons)
   0.5 O2 [cytosol] + 2.5 H+ [cytosol] + Ubiquinol-8 [cytosol] → H2O [cytosol] + 2.5 H+ [extracellular space] + Ubiquinone-8 [cytosol]
   Genes: IO79_RS05025 or (IO79_RS00835 and IO79_RS00840)

12. oligopeptide-transporting ATPase, EC 3.6.3.23, 3.A.1.5.-
   H2O [cytosol] + ATP [cytosol] + ala-L-asp-L [extracellular space] → ADP [cytosol] + Phosphate [cytosol] + H+ [cytosol] + ala-L-asp-L [cytosol]
   Genes: IO79_RS06670 or IO79_RS07140 or IO79_RS06675 or (IO79_RS06515 and IO79_RS06510 and IO79_RS10580 and IO79_RS13250)

13. Gly-Phe ABC transporters, EC 3.A.1.5.-
   H2O [cytosol] + ATP [cytosol] + Gly-Phe [extracellular space] → ADP [cytosol] + Phosphate [cytosol] + H+ [cytosol] + Gly-Phe [cytosol]
   Genes: IO79_RS06670 or IO79_RS07140 or IO79_RS06675 or (IO79_RS06515 and IO79_RS06510 and IO79_RS10580 and IO79_RS13250)

14. Gly-Cys ABC transporters, EC 3.A.1.5.-
   H2O [cytosol] + ATP [cytosol] + Gly-Cys [extracellular space] → ADP [cytosol] + Phosphate [cytosol] + H+ [cytosol] + Gly-Cys [cytosol]
   Genes: IO79_RS06670 or IO79_RS07140 or IO79_RS06675 or (IO79_RS06515 and IO79_RS06510 and IO79_RS10580 and IO79_RS13250)

15. oligopeptide-transporting ATPase, EC 3.6.3.23, 3.A.1.5.-
   H2O [cytosol] + ATP [cytosol] + Gly-Gln [extracellular space] → ADP [cytosol] + Phosphate [cytosol] + H+ [cytosol] + Gly-Gln [cytosol]
   Genes: IO79_RS06670 or IO79_RS07140 or IO79_RS06675 or (IO79_RS06515 and IO79_RS06510 and IO79_RS10580 and IO79_RS13250)

16. iron (III) dicitrate transport via ABC system
   H2O [cytosol] + ATP [cytosol] + 2 Citrate [extracellular space] + fe3 [extracellular space] → ADP [cytosol] + Phosphate [cytosol] + H+ [cytosol] + 2 Citrate [cytosol] + fe3 [cytosol]
   Genes: IO79_RS12940

17. ATP phosphohydrolase (vitamin B12-importing), EC 3.6.3.33
   H2O [cytosol] + ATP [cytosol] + Vitamin B12r [extracellular space] → ADP [cytosol] + Phosphate [cytosol] + H+ [cytosol] + Vitamin B12r [cytosol]
   Genes: IO79_RS13025

18. glycine reversible transport via sodium symport
   Glycine [extracellular space] + Na+ [extracellular space] ⇌ Glycine [cytosol] + Na+ [cytosol]
   Genes: IO79_RS00285

19. monosaccharide-transporting ATPase, EC 3.6.3.17
   H2O [cytosol] + ATP [cytosol] + Thyminose [extracellular space] → ADP [cytosol] + Phosphate [cytosol] + H+ [cytosol] + Thyminose [cytosol]
   Genes: IO79_RS07400 and IO79_RS07395 and IO79_RS07390

20. Inorganic phosphate transporter, EC 2.A.20.-.-
   Phosphate [cytosol] + H+ [cytosol] → Phosphate [extracellular space] + H+ [extracellular space]
   Genes: IO79_RS06155

21. Alanine-Sodium symporter
   L-Alanine [extracellular space] + Na+ [extracellular space] ⇌ L-Alanine [cytosol] + Na+ [cytosol]
   Genes: IO79_RS09425 and IO79_RS03175

22. ZN2t4
   Zn2+ [cytosol] + H+ [extracellular space] + K+ [extracellular space] ⇌ Zn2+ [extracellular space] + H+ [cytosol] + K+ [cytosol]
   Genes: IO79_RS08095 and IO79_RS12150

23. Gly-Try ABC transporters, EC 3.A.1.5.-
   H2O [cytosol] + ATP [cytosol] + Gly-Tyr [extracellular space] → ADP [cytosol] + Phosphate [cytosol] + H+ [cytosol] + Gly-Tyr [cytosol]
   Genes: IO79_RS06670 or IO79_RS07140 or IO79_RS06675 or (IO79_RS06515 and IO79_RS06510 and IO79_RS10580 and IO79_RS13250)

24. Proton sodium antiport
   H+ [cytosol] + Na+ [extracellular space] ⇌ H+ [extracellular space] + Na+ [cytosol]
   Genes: IO79_RS01660 or IO79_RS11250 or (IO79_RS11250 and IO79_RS01450)

25. Glycine betaine transport via proton symport, reversible, EC 2.A.1.6.-
   H+ [extracellular space] + BET [extracellular space] ⇌ H+ [cytosol] + BET [cytosol]
   Genes: IO79_RS12730

26. cobalt transport in/out via permease (no H+)
   Co2+ [cytosol] ⇌ Co2+ [extracellular space]
   Genes: IO79_RS08675 and IO79_RS10025

27. L-methionine S-oxide transport via ABC system
   H2O [cytosol] + ATP [cytosol] + L-Methionine S-oxide [extracellular space] → ADP [cytosol] + Phosphate [cytosol] + H+ [cytosol] + L-Methionine S-oxide [cytosol]
   Genes: IO79_RS10215 and IO79_RS10210 and IO79_RS10205

28. chlorideion transport out via diffusion
   Cl- [cytosol] ⇌ Cl- [extracellular space]
   Genes: IO79_RS06715

29. oligopeptide-transporting ATPase, EC 3.6.3.23, 3.A.1.5.-
   H2O [cytosol] + ATP [cytosol] + Ala-Leu [extracellular space] → ADP [cytosol] + Phosphate [cytosol] + H+ [cytosol] + Ala-Leu [cytosol]
   Genes: IO79_RS06670 or IO79_RS07140 or IO79_RS06675 or (IO79_RS06515 and IO79_RS06510 and IO79_RS10580 and IO79_RS13250)

30. cadminum transport out via antiport
   H+ [extracellular space] + K+ [extracellular space] + Cd2+ [cytosol] ⇌ H+ [cytosol] + K+ [cytosol] + Cd2+ [extracellular space]
   Genes: IO79_RS08095 and IO79_RS12150

31. oligopeptide-transporting ATPase, EC 3.6.3.23
   H2O [cytosol] + ATP [cytosol] + gly-asp-L [extracellular space] → ADP [cytosol] + Phosphate [cytosol] + H+ [cytosol] + gly-asp-L [cytosol]
   Genes: IO79_RS06670 or IO79_RS07140 or IO79_RS06675 or (IO79_RS06515 and IO79_RS06510 and IO79_RS10580 and IO79_RS13250)

32. Fe(III)dicitrate-ABC transport, EC 3.6.3.34, 7.2.2.r
   H2O [cytosol] + ATP [cytosol] + Fe(III)dicitrate [extracellular space] → ADP [cytosol] + Phosphate [cytosol] + H+ [cytosol] + Fe(III)dicitrate [cytosol]
   Genes: IO79_RS12940

33. Hypoxanthine ion-coupled transport
   H+ [extracellular space] + HYXN [extracellular space] ⇌ H+ [cytosol] + HYXN [cytosol]
   Genes: IO79_RS11355

34. Dipeptide transport via ABC system (gly-pro-L), EC 3.A.1.5.-
   H2O [cytosol] + ATP [cytosol] + gly-pro-L [extracellular space] → ADP [cytosol] + Phosphate [cytosol] + H+ [cytosol] + gly-pro-L [cytosol]
   Genes: IO79_RS06670 or IO79_RS07140 or IO79_RS06675 or (IO79_RS06515 and IO79_RS06510 and IO79_RS10580 and IO79_RS13250)

35. sulfate transport in via proton symport, EC 2.A.53.-.-
   Sulfate [extracellular space] + H+ [extracellular space] ⇌ Sulfate [cytosol] + H+ [cytosol]
   Genes: IO79_RS03520

36. cytochrome-c oxidase (H+/e- = 2), EC 1.9.3.1
   0.5 O2 [cytosol] + 6 H+ [cytosol] + 2 Cytochrome c2+ [cytosol] ⇌ H2O [cytosol] + 4 H+ [extracellular space] + 2 Cytochrome c3+ [cytosol]
   Genes: IO79_RS08875 and IO79_RS08880

37. D-ribose transport out via ABC system, EC 3.A.1.2.-
   H2O [cytosol] + ATP [cytosol] + D-Ribose [cytosol] → ADP [cytosol] + Phosphate [cytosol] + H+ [cytosol] + D-Ribose [extracellular space]
   Genes: IO79_RS07400 and IO79_RS07395 and IO79_RS07390

38. Gly-Leu ABC transporters, EC 3.A.1.5.-
   H2O [cytosol] + ATP [cytosol] + Gly-Leu [extracellular space] → ADP [cytosol] + Phosphate [cytosol] + H+ [cytosol] + Gly-Leu [cytosol]
   Genes: IO79_RS06670 or IO79_RS07140 or IO79_RS06675 or (IO79_RS06515 and IO79_RS06510 and IO79_RS10580 and IO79_RS13250)

39. TYRt6, EC 2.A.3.1.-
   H+ [extracellular space] + L-Tyrosine [extracellular space] ⇌ H+ [cytosol] + L-Tyrosine [cytosol]
   Genes: IO79_RS10300

40. Biotin ABC transporter
   H2O [cytosol] + ATP [cytosol] + BIOT [extracellular space] → ADP [cytosol] + Phosphate [cytosol] + H+ [cytosol] + BIOT [cytosol]
   Genes: IO79_RS06240

41. O2 transport via diffusion
   O2 [extracellular space] ⇌ O2 [cytosol]

42. Vitamin ABC transport
   H2O [cytosol] + ATP [cytosol] + Vitamin B12 [extracellular space] → ADP [cytosol] + Phosphate [cytosol] + H+ [cytosol] + Vitamin B12 [cytosol]
   Genes: IO79_RS13025

43. Dipeptide transport via ABC system (gly-glu)
   H2O [cytosol] + ATP [cytosol] + gly-glu-L [extracellular space] → ADP [cytosol] + Phosphate [cytosol] + H+ [cytosol] + gly-glu-L [cytosol]
   Genes: IO79_RS06670 or IO79_RS07140 or IO79_RS06675 or (IO79_RS06515 and IO79_RS06510 and IO79_RS10580 and IO79_RS13250)

44. oligopeptide-transporting ATPase, EC 3.6.3.23, 3.A.1.5.-
   H2O [cytosol] + ATP [cytosol] + Ala-Gln [extracellular space] → ADP [cytosol] + Phosphate [cytosol] + H+ [cytosol] + Ala-Gln [cytosol]
   Genes: IO79_RS06670 or IO79_RS07140 or IO79_RS06675 or (IO79_RS06515 and IO79_RS06510 and IO79_RS10580 and IO79_RS13250)

45. Uracil permease, EC 2.A.40.-.-
   H+ [extracellular space] + Uracil [extracellular space] ⇌ H+ [cytosol] + Uracil [cytosol]
   Genes: IO79_RS02720

46. Dipeptide transport via ABC system (met-ala), EC 3.A.1.5.-
   H2O [cytosol] + ATP [cytosol] + met-L-ala-L [extracellular space] → ADP [cytosol] + Phosphate [cytosol] + H+ [cytosol] + met-L-ala-L [cytosol]
   Genes: IO79_RS06670 or IO79_RS07140 or IO79_RS06675 or (IO79_RS06515 and IO79_RS06510 and IO79_RS10580 and IO79_RS13250)

47. Dipeptide transport via ABC system (gly-asn), EC 3.A.1.5.-
   H2O [cytosol] + ATP [cytosol] + gly-asn-L [extracellular space] → ADP [cytosol] + Phosphate [cytosol] + H+ [cytosol] + gly-asn-L [cytosol]
   Genes: IO79_RS06670 or IO79_RS07140 or IO79_RS06675 or (IO79_RS06515 and IO79_RS06510 and IO79_RS10580 and IO79_RS13250)

48. oligopeptide-transporting ATPase, EC 3.6.3.23, 3.A.1.5.-
   H2O [cytosol] + ATP [cytosol] + Ala-His [extracellular space] → ADP [cytosol] + Phosphate [cytosol] + H+ [cytosol] + Ala-His [cytosol]
   Genes: IO79_RS06670 or IO79_RS07140 or IO79_RS06675 or (IO79_RS06515 and IO79_RS06510 and IO79_RS10580 and IO79_RS13250)

49. CO2 transporter via diffusion
   CO2 [extracellular space] ⇌ CO2 [cytosol]

50. Ammonia transport via diffusion
   NH3 [extracellular space] → NH3 [cytosol]

51. Copper transport via ABC system
   H2O [cytosol] + ATP [cytosol] + Cu2+ [extracellular space] → ADP [cytosol] + Phosphate [cytosol] + Cu2+ [cytosol] + H+ [cytosol]
   Genes: IO79_RS12135 and IO79_RS06420 and IO79_RS10315 and IO79_RS10320 and IO79_RS13450 and IO79_RS11425 and IO79_RS10875

52. Copper-transporting ATPase, EC 3.6.3.-, 3.6.3.4, 3.A.3.-.-
   H2O [cytosol] + ATP [cytosol] + Cu2+ [cytosol] → ADP [cytosol] + Phosphate [cytosol] + Cu2+ [extracellular space] + H+ [cytosol]
   Genes: IO79_RS12135 and IO79_RS06420 and IO79_RS10315 and IO79_RS10320 and IO79_RS13450 and IO79_RS11425 and IO79_RS10875

53. Mg2+-importing ATPase, EC 3.6.3.2, 7.2.2.m
   H2O [cytosol] + ATP [cytosol] + Mg [extracellular space] → ADP [cytosol] + Phosphate [cytosol] + H+ [cytosol] + Mg [cytosol]

54. magnesium transport in/out via permease (no H+), EC 1.A.35.-.-
   Mg [cytosol] ⇌ Mg [extracellular space]
   Genes: IO79_RS08675 and IO79_RS10025

Genes: IO79_RS10215, IO79_RS10210, IO79_RS10205, IO79_RS12135, IO79_RS06420, IO79_RS10315, IO79_RS10320, IO79_RS13450, IO79_RS11425, IO79_RS10875, IO79_RS12730, IO79_RS06670, IO79_RS07140, IO79_RS06675, IO79_RS06515, IO79_RS06510, IO79_RS10580, IO79_RS13250, IO79_RS06155, IO79_RS11165, IO79_RS10555, IO79_RS05025, IO79_RS00835, IO79_RS00840, IO79_RS12940, IO79_RS13025, IO79_RS00285, IO79_RS07400, IO79_RS07395, IO79_RS07390, IO79_RS09425, IO79_RS03175, IO79_RS08095, IO79_RS12150, IO79_RS01660, IO79_RS11250, IO79_RS01450, IO79_RS08675, IO79_RS10025, IO79_RS06715, IO79_RS11355, IO79_RS03520, IO79_RS08875, IO79_RS08880, IO79_RS10300, IO79_RS06240, IO79_RS02720